Pathway: Fatty acid biosynthesis - Arsenophonus endosymbiont of Aleurodicus dispersus
KEGG pathway aen00061
Organism: Arsenophonus endosymbiont of Aleurodicus dispersus (Prokaryotes > Bacteria > Enterobacteria > Arsenophonus)
The steps and any description are KEGG's general ones. This genome's genes are matched to them by orthology.
Only part of this genome's gene assignments is listed here.
Class: Metabolism > Lipid metabolism

## Fatty acid biosynthesis, elongation (module M00083, complete in this genome)
1. Acetyl-[acyl-carrier protein] + Malonyl-[acyl-carrier protein] => Acetoacetyl-[acp]. Acetyl-[acyl-carrier protein] + Malonyl-[acyl-carrier protein] <=> Acetoacetyl-[acp] + CO2 + Acyl-carrier protein (R04355, EC 2.3.1.179, 2.3.1.41). Catalysed by 3-oxoacyl-[acyl-carrier-protein] synthase I: fabB (ARADI_0658); 3-oxoacyl-[acyl-carrier-protein] synthase II: fabF (ARADI_0577).
2. Acetoacetyl-[acp] <=> (3R)-3-Hydroxybutanoyl-[acyl-carrier protein]. (3R)-3-Hydroxybutanoyl-[acyl-carrier protein] + NADP+ <=> Acetoacetyl-[acp] + NADPH + H+ (R04533, EC 1.1.1.100). Catalysed by 3-oxoacyl-[acyl-carrier protein] reductase: fabG (ARADI_0579).
3. (3R)-3-Hydroxybutanoyl-[acyl-carrier protein] <=> But-2-enoyl-[acyl-carrier protein]. (3R)-3-Hydroxybutanoyl-[acyl-carrier protein] <=> But-2-enoyl-[acyl-carrier protein] + H2O (R04428, EC 4.2.1.59). Catalysed by 3-hydroxyacyl-[acyl-carrier protein] dehydratase / trans-2-decenoyl-[acyl-carrier protein] isomerase: fabA (ARADI_0286); 3-hydroxyacyl-[acyl-carrier-protein] dehydratase: fabZ (ARADI_0133).
4. But-2-enoyl-[acyl-carrier protein] <=> Butyryl-[acp]. Butyryl-[acp] + NAD+ <=> But-2-enoyl-[acyl-carrier protein] + NADH + H+ (R04429, EC 1.3.1.9). Catalysed by enoyl-[acyl-carrier protein] reductase I: fabI (ARADI_0558). Alternatively: Butyryl-[acp] + NADP+ <=> But-2-enoyl-[acyl-carrier protein] + NADPH + H+ (R04430, EC 1.3.1.10). Catalysed by enoyl-[acyl-carrier protein] reductase I: fabI.
5. Butyryl-[acp] + Malonyl-[acyl-carrier protein] => 3-Oxohexanoyl-[acp]. Butyryl-[acp] + Malonyl-[acyl-carrier protein] <=> 3-Oxohexanoyl-[acp] + CO2 + Acyl-carrier protein (R04952, EC 2.3.1.179, 2.3.1.41). Catalysed by 3-oxoacyl-[acyl-carrier-protein] synthase I: fabB; 3-oxoacyl-[acyl-carrier-protein] synthase II: fabF.
6. 3-Oxohexanoyl-[acp] <=> (3R)-3-Hydroxyhexanoyl-[acyl-carrier protein]. (3R)-3-Hydroxyhexanoyl-[acyl-carrier protein] + NADP+ <=> 3-Oxohexanoyl-[acp] + NADPH + H+ (R04953, EC 1.1.1.100). Catalysed by 3-oxoacyl-[acyl-carrier protein] reductase: fabG.
7. (3R)-3-Hydroxyhexanoyl-[acyl-carrier protein] <=> trans-Hex-2-enoyl-[acp]. (3R)-3-Hydroxyhexanoyl-[acyl-carrier protein] <=> trans-Hex-2-enoyl-[acp] + H2O (R04954, EC 4.2.1.59). Catalysed by 3-hydroxyacyl-[acyl-carrier protein] dehydratase / trans-2-decenoyl-[acyl-carrier protein] isomerase: fabA; 3-hydroxyacyl-[acyl-carrier-protein] dehydratase: fabZ.
8. trans-Hex-2-enoyl-[acp] <=> Hexanoyl-[acp]. Hexanoyl-[acp] + NAD+ <=> trans-Hex-2-enoyl-[acp] + NADH + H+ (R04955, EC 1.3.1.9). Catalysed by enoyl-[acyl-carrier protein] reductase I: fabI. Alternatively: Hexanoyl-[acp] + NADP+ <=> trans-Hex-2-enoyl-[acp] + NADPH + H+ (R04956, EC 1.3.1.10). Catalysed by enoyl-[acyl-carrier protein] reductase I: fabI.
9. Hexanoyl-[acp] + Malonyl-[acyl-carrier protein] => 3-Oxooctanoyl-[acp]. Hexanoyl-[acp] + Malonyl-[acyl-carrier protein] <=> 3-Oxooctanoyl-[acp] + CO2 + Acyl-carrier protein (R04957, EC 2.3.1.179, 2.3.1.41). Catalysed by 3-oxoacyl-[acyl-carrier-protein] synthase I: fabB; 3-oxoacyl-[acyl-carrier-protein] synthase II: fabF.
10. 3-Oxooctanoyl-[acp] <=> (3R)-3-Hydroxyoctanoyl-[acyl-carrier protein]. (3R)-3-Hydroxyoctanoyl-[acyl-carrier protein] + NADP+ <=> 3-Oxooctanoyl-[acp] + NADPH + H+ (R04536, EC 1.1.1.100). Catalysed by 3-oxoacyl-[acyl-carrier protein] reductase: fabG.
11. (3R)-3-Hydroxyoctanoyl-[acyl-carrier protein] <=> trans-Oct-2-enoyl-[acp]. (3R)-3-Hydroxyoctanoyl-[acyl-carrier protein] <=> trans-Oct-2-enoyl-[acp] + H2O (R04537, EC 4.2.1.59). Catalysed by 3-hydroxyacyl-[acyl-carrier protein] dehydratase / trans-2-decenoyl-[acyl-carrier protein] isomerase: fabA; 3-hydroxyacyl-[acyl-carrier-protein] dehydratase: fabZ.
12. trans-Oct-2-enoyl-[acp] <=> Octanoyl-[acp]. Octanoyl-[acp] + NAD+ <=> trans-Oct-2-enoyl-[acp] + NADH + H+ (R04958, EC 1.3.1.9). Catalysed by enoyl-[acyl-carrier protein] reductase I: fabI. Alternatively: Octanoyl-[acp] + NADP+ <=> trans-Oct-2-enoyl-[acp] + NADPH + H+ (R04959, EC 1.3.1.10). Catalysed by enoyl-[acyl-carrier protein] reductase I: fabI.
13. Octanoyl-[acp] + Malonyl-[acyl-carrier protein] => 3-Oxodecanoyl-[acp]. Octanoyl-[acp] + Malonyl-[acyl-carrier protein] <=> 3-Oxodecanoyl-[acp] + CO2 + Acyl-carrier protein (R04960, EC 2.3.1.179, 2.3.1.41). Catalysed by 3-oxoacyl-[acyl-carrier-protein] synthase I: fabB; 3-oxoacyl-[acyl-carrier-protein] synthase II: fabF.
14. 3-Oxodecanoyl-[acp] <=> (3R)-3-Hydroxydecanoyl-[acyl-carrier protein]. (3R)-3-Hydroxydecanoyl-[acyl-carrier protein] + NADP+ <=> 3-Oxodecanoyl-[acp] + NADPH (R04534, EC 1.1.1.100). Catalysed by 3-oxoacyl-[acyl-carrier protein] reductase: fabG.
15. (3R)-3-Hydroxydecanoyl-[acyl-carrier protein] <=> trans-Dec-2-enoyl-[acp]. (3R)-3-Hydroxydecanoyl-[acyl-carrier protein] <=> trans-Dec-2-enoyl-[acp] + H2O (R04535, EC 4.2.1.59). Catalysed by 3-hydroxyacyl-[acyl-carrier protein] dehydratase / trans-2-decenoyl-[acyl-carrier protein] isomerase: fabA; 3-hydroxyacyl-[acyl-carrier-protein] dehydratase: fabZ.
16. trans-Dec-2-enoyl-[acp] <=> Decanoyl-[acp]. Decanoyl-[acp] + NAD+ <=> trans-Dec-2-enoyl-[acp] + NADH + H+ (R04961, EC 1.3.1.9). Catalysed by enoyl-[acyl-carrier protein] reductase I: fabI. Alternatively: Decanoyl-[acp] + NADP+ <=> trans-Dec-2-enoyl-[acp] + NADPH + H+ (R04962, EC 1.3.1.10). Catalysed by enoyl-[acyl-carrier protein] reductase I: fabI.
17. Decanoyl-[acp] + Malonyl-[acyl-carrier protein] => 3-Oxododecanoyl-[acp]. Decanoyl-[acp] + Malonyl-[acyl-carrier protein] <=> 3-Oxododecanoyl-[acp] + CO2 + Acyl-carrier protein (R04963, EC 2.3.1.179, 2.3.1.41). Catalysed by 3-oxoacyl-[acyl-carrier-protein] synthase I: fabB; 3-oxoacyl-[acyl-carrier-protein] synthase II: fabF.
18. 3-Oxododecanoyl-[acp] <=> (3R)-3-Hydroxydodecanoyl-[acyl-carrier protein]. (3R)-3-Hydroxydodecanoyl-[acyl-carrier protein] + NADP+ <=> 3-Oxododecanoyl-[acp] + NADPH + H+ (R04964, EC 1.1.1.100). Catalysed by 3-oxoacyl-[acyl-carrier protein] reductase: fabG.
19. (3R)-3-Hydroxydodecanoyl-[acyl-carrier protein] <=> trans-Dodec-2-enoyl-[acp]. (3R)-3-Hydroxydodecanoyl-[acyl-carrier protein] <=> trans-Dodec-2-enoyl-[acp] + H2O (R04965, EC 4.2.1.59). Catalysed by 3-hydroxyacyl-[acyl-carrier protein] dehydratase / trans-2-decenoyl-[acyl-carrier protein] isomerase: fabA; 3-hydroxyacyl-[acyl-carrier-protein] dehydratase: fabZ.
20. trans-Dodec-2-enoyl-[acp] <=> Dodecanoyl-[acyl-carrier protein]. Dodecanoyl-[acyl-carrier protein] + NAD+ <=> trans-Dodec-2-enoyl-[acp] + NADH + H+ (R04724, EC 1.3.1.9). Catalysed by enoyl-[acyl-carrier protein] reductase I: fabI. Alternatively: Dodecanoyl-[acyl-carrier protein] + NADP+ <=> trans-Dodec-2-enoyl-[acp] + NADPH + H+ (R04725, EC 1.3.1.10). Catalysed by enoyl-[acyl-carrier protein] reductase I: fabI.
21. Dodecanoyl-[acyl-carrier protein] + Malonyl-[acyl-carrier protein] => 3-Oxotetradecanoyl-[acp]. Dodecanoyl-[acyl-carrier protein] + Malonyl-[acyl-carrier protein] <=> 3-Oxotetradecanoyl-[acp] + CO2 + Acyl-carrier protein (R04726, EC 2.3.1.179, 2.3.1.41). Catalysed by 3-oxoacyl-[acyl-carrier-protein] synthase I: fabB; 3-oxoacyl-[acyl-carrier-protein] synthase II: fabF.
22. 3-Oxotetradecanoyl-[acp] <=> (3R)-3-Hydroxytetradecanoyl-[acyl-carrier protein]. (3R)-3-Hydroxytetradecanoyl-[acyl-carrier protein] + NADP+ <=> 3-Oxotetradecanoyl-[acp] + NADPH + H+ (R04566, EC 1.1.1.100). Catalysed by 3-oxoacyl-[acyl-carrier protein] reductase: fabG.
23. (3R)-3-Hydroxytetradecanoyl-[acyl-carrier protein] <=> trans-Tetradec-2-enoyl-[acp]. (3R)-3-Hydroxytetradecanoyl-[acyl-carrier protein] <=> trans-Tetradec-2-enoyl-[acp] + H2O (R04568, EC 4.2.1.59). Catalysed by 3-hydroxyacyl-[acyl-carrier protein] dehydratase / trans-2-decenoyl-[acyl-carrier protein] isomerase: fabA; 3-hydroxyacyl-[acyl-carrier-protein] dehydratase: fabZ.
24. trans-Tetradec-2-enoyl-[acp] <=> Tetradecanoyl-[acp]. Tetradecanoyl-[acp] + NAD+ <=> trans-Tetradec-2-enoyl-[acp] + NADH + H+ (R04966, EC 1.3.1.9). Catalysed by enoyl-[acyl-carrier protein] reductase I: fabI. Alternatively: Tetradecanoyl-[acp] + NADP+ <=> trans-Tetradec-2-enoyl-[acp] + NADPH + H+ (R04967, EC 1.3.1.10). Catalysed by enoyl-[acyl-carrier protein] reductase I: fabI.
25. Tetradecanoyl-[acp] + Malonyl-[acyl-carrier protein] => 3-Oxohexadecanoyl-[acp]. Tetradecanoyl-[acp] + Malonyl-[acyl-carrier protein] <=> 3-Oxohexadecanoyl-[acp] + CO2 + Acyl-carrier protein (R04968, EC 2.3.1.179, 2.3.1.41). Catalysed by 3-oxoacyl-[acyl-carrier-protein] synthase I: fabB; 3-oxoacyl-[acyl-carrier-protein] synthase II: fabF.
26. 3-Oxohexadecanoyl-[acp] <=> (3R)-3-Hydroxypalmitoyl-[acyl-carrier protein]. (3R)-3-Hydroxypalmitoyl-[acyl-carrier protein] + NADP+ <=> 3-Oxohexadecanoyl-[acp] + NADPH + H+ (R04543, EC 1.1.1.100). Catalysed by 3-oxoacyl-[acyl-carrier protein] reductase: fabG.
27. (3R)-3-Hydroxypalmitoyl-[acyl-carrier protein] <=> trans-Hexadec-2-enoyl-[acp]. (3R)-3-Hydroxypalmitoyl-[acyl-carrier protein] <=> trans-Hexadec-2-enoyl-[acp] + H2O (R04544, EC 4.2.1.59). Catalysed by 3-hydroxyacyl-[acyl-carrier protein] dehydratase / trans-2-decenoyl-[acyl-carrier protein] isomerase: fabA; 3-hydroxyacyl-[acyl-carrier-protein] dehydratase: fabZ.
28. trans-Hexadec-2-enoyl-[acp] <=> Hexadecanoyl-[acp]. Hexadecanoyl-[acp] + NAD+ <=> trans-Hexadec-2-enoyl-[acp] + NADH + H+ (R04969, EC 1.3.1.9). Catalysed by enoyl-[acyl-carrier protein] reductase I: fabI. Alternatively: Hexadecanoyl-[acp] + NADP+ <=> trans-Hexadec-2-enoyl-[acp] + NADPH + H+ (R04970, EC 1.3.1.10). Catalysed by enoyl-[acyl-carrier protein] reductase I: fabI.

## Fatty acid biosynthesis, initiation (module M00082, complete in this genome)
1. Acetyl-CoA <=> Malonyl-CoA. ATP + Acetyl-CoA + HCO3- <=> ADP + Orthophosphate + Malonyl-CoA (R00742, EC 6.4.1.2). Catalysed by acetyl-CoA carboxylase, biotin carboxylase subunit: accC (ARADI_0696); acetyl-CoA carboxylase carboxyl transferase subunit alpha: accA (ARADI_0128); acetyl-CoA carboxylase carboxyl transferase subunit beta: accD (ARADI_0337); acetyl-CoA carboxylase biotin carboxyl carrier protein: accB (ARADI_0697).
2. Malonyl-CoA => Malonyl-[acyl-carrier protein]. Malonyl-CoA + Acyl-carrier protein <=> CoA + Malonyl-[acyl-carrier protein] (R01626, EC 2.3.1.39). Catalysed by [acyl-carrier-protein] S-malonyltransferase: fabD (ARADI_0580).
3. From the substrate of step 1: Acetyl-CoA => Acetyl-[acyl-carrier protein]. Reaction R01624.
4. Acetyl-[acyl-carrier protein] + Malonyl-[acyl-carrier protein] => Acetoacetyl-[acp]. Reaction R04355 (fabB, fabF), as in step 1 of module M00083.
* Alternative to steps 3-4: Acetyl-CoA + Malonyl-[acyl-carrier protein] => Acetoacetyl-[acp]. Acetyl-CoA + Malonyl-[acyl-carrier protein] <=> Acetoacetyl-[acp] + CoA + CO2 (R10707, EC 2.3.1.180). Catalysed by 3-oxoacyl-[acyl-carrier-protein] synthase III: fabH (ARADI_0581).

## Further reactions
* Acyl-[acyl-carrier protein] + Malonyl-[acyl-carrier protein] => 3-Oxoacyl-[acyl-carrier protein]. Acyl-[acyl-carrier protein] + Malonyl-[acyl-carrier protein] <=> 3-Oxoacyl-[acyl-carrier protein] + CO2 + Acyl-carrier protein (R02768, EC 2.3.1.179, 2.3.1.41). Catalysed by 3-oxoacyl-[acyl-carrier-protein] synthase I: fabB; 3-oxoacyl-[acyl-carrier-protein] synthase II: fabF.
* 3-Oxoacyl-[acyl-carrier protein] <=> (3R)-3-Hydroxyacyl-[acyl-carrier protein]. (3R)-3-Hydroxyacyl-[acyl-carrier protein] + NADP+ <=> 3-Oxoacyl-[acyl-carrier protein] + NADPH + H+ (R02767, EC 1.1.1.100). Catalysed by 3-oxoacyl-[acyl-carrier protein] reductase: fabG.
* (3R)-3-Hydroxyacyl-[acyl-carrier protein] <=> trans-2,3-Dehydroacyl-[acyl-carrier protein]. (3R)-3-Hydroxyacyl-[acyl-carrier protein] <=> trans-2,3-Dehydroacyl-[acyl-carrier protein] + H2O (R10208, EC 4.2.1.59). Catalysed by 3-hydroxyacyl-[acyl-carrier protein] dehydratase / trans-2-decenoyl-[acyl-carrier protein] isomerase: fabA; 3-hydroxyacyl-[acyl-carrier-protein] dehydratase: fabZ.
* trans-2,3-Dehydroacyl-[acyl-carrier protein] <=> Acyl-[acyl-carrier protein]. Acyl-[acyl-carrier protein] + NAD+ <=> trans-2,3-Dehydroacyl-[acyl-carrier protein] + NADH + H+ (R01403, EC 1.3.1.9). Catalysed by enoyl-[acyl-carrier protein] reductase I: fabI.
* trans-2,3-Dehydroacyl-[acyl-carrier protein] <=> Acyl-[acyl-carrier protein]. Acyl-[acyl-carrier protein] + NADP+ <=> trans-2,3-Dehydroacyl-[acyl-carrier protein] + NADPH + H+ (R01404, EC 1.3.1.10). Catalysed by enoyl-[acyl-carrier protein] reductase I: fabI.
* Hexadecanoyl-[acp] + Malonyl-[acyl-carrier protein] => 3-Oxostearoyl-[acp]. Hexadecanoyl-[acp] + Malonyl-[acyl-carrier protein] <=> 3-Oxostearoyl-[acp] + Acyl-carrier protein + CO2 (R07762, EC 2.3.1.179, 2.3.1.41). Catalysed by 3-oxoacyl-[acyl-carrier-protein] synthase I: fabB; 3-oxoacyl-[acyl-carrier-protein] synthase II: fabF.
* 3-Oxostearoyl-[acp] <=> (3R)-3-Hydroxyoctadecanoyl-[acyl-carrier protein]. 3-Oxostearoyl-[acp] + NADPH + H+ <=> (3R)-3-Hydroxyoctadecanoyl-[acyl-carrier protein] + NADP+ (R07763, EC 1.1.1.100). Catalysed by 3-oxoacyl-[acyl-carrier protein] reductase: fabG.
* (3R)-3-Hydroxyoctadecanoyl-[acyl-carrier protein] <=> (2E)-Octadecenoyl-[acp]. (3R)-3-Hydroxyoctadecanoyl-[acyl-carrier protein] <=> (2E)-Octadecenoyl-[acp] + H2O (R07764, EC 2.3.1.-, 4.2.1.-). Catalysed by 3-hydroxyacyl-[acyl-carrier-protein] dehydratase: fabZ.
* (2E)-Octadecenoyl-[acp] <=> Octadecanoyl-[acyl-carrier protein]. (2E)-Octadecenoyl-[acp] + NADH + H+ <=> Octadecanoyl-[acyl-carrier protein] + NAD+ (R07765, EC 1.3.1.9). Catalysed by enoyl-[acyl-carrier protein] reductase I: fabI.
* trans-Dec-2-enoyl-[acp] <=> cis-Dec-3-enoyl-[acp] (R07639, EC 5.3.3.14). Catalysed by 3-hydroxyacyl-[acyl-carrier protein] dehydratase / trans-2-decenoyl-[acyl-carrier protein] isomerase: fabA.

## Modules complete in this genome
* Fatty acid biosynthesis, initiation (M00082)
* Fatty acid biosynthesis, elongation (M00083)
